Generated by homology with MetaCyc database (JunGeng/Microbiota-D3): ethylene biosynthesis V (engineered)
Organism: Amedibacillus dolichus DSM 3991
5 reactions and 5 genes.

reaction | equation | compartment | EC | gene rule | PMID
CITSYN-RXN: citrate synthase | acetyl-CoA + oxaloacetate + H2O -> citrate + CoA + H+ | system | 2.3.3.16, 2.3.3.1 | EUBDOL_RS08240 | -
ACONITATEDEHYDR-RXN: citrate hydro-lyase;citrate dehydratase;citrate hydro-lyase (cis-aconitate-forming);aconitase;aconitate hydratase;Cytoplasmic aconitate hydratase | citrate <-> cis-aconitate + H2O | system | - | EUBDOL_RS08235 | -
ACONITATEHYDR-RXN: D-threo-isocitrate hydro-lyase (cis-aconitate-forming);aconitate hydratase;aconitase | cis-aconitate + H2O <-> D-threo-isocitrate | system | - | EUBDOL_RS08235 | -
3PGAREARR-RXN: 2,3-bisphosphoglycerate-independent phosphoglycerate mutase;2,3-bisphosphoglycerate-dependent phosphoglycerate mutase;cofactor-independent phosphoglycerate mutase | 2-phospho-D-glycerate <-> 3-phospho-D-glycerate | system | 5.4.2.12 | EUBDOL_RS02520 or gpmI | -
2PGADEHYDRAT-RXN: enolase;phosphoglycerate enolase;phosphopyruvate hydratase | 2-phospho-D-glycerate <-> phosphoenolpyruvate + H2O | system | 4.2.1.11 | eno | -